One carbon pool by folate in Helicobacter pylori HUP-B14
Subsystem of 1163743.3 (emmamglass/PATHGENN), a genome-scale metabolic model of Helicobacter pylori HUP-B14. It holds 5 reactions and 4 genes.
The model file names no subsystems; reactions are grouped by the subsystem or pathway that their identifiers have in BiGG, VMH, KEGG or MetaCyc, so a group may be only a fragment of its pathway.
Identifiers like hcn:HPB14_02850 are KEGG genes, often of other species, which seem to stand in for this genome's matching genes.

1. 5-Formyltetrahydrofolate Cyclo-Ligase (rxn32228_c), EC 6.3.3.2
   ATP + 5-Formyltetrahydrofolate => 5-10-Methenyltetrahydrofolate + ADP + Phosphate  (cytosol)
   Genes: hcn:HPB14_02850

2. Methenyltetrahydrofolate Cyclohydrolase (rxn35246_c), EC 3.5.4.9
   H+ + 10-Formyltetrahydrofolate <=> H2O + 5-10-Methenyltetrahydrofolate  (cytosol)
   Genes: hcn:HPB14_03805

3. Methylenetetrahydrofolate Dehydrogenase (Nadp+) (rxn32777_c), EC 1.5.1.5
   NADPH + 5-10-Methenyltetrahydrofolate <=> NADP + 5-10-Methylenetetrahydrofolate  (cytosol)
   Genes: hcn:HPB14_03805

4. 10-Formyltetrahydrofolate:L-methionyl-tRNA N-formyltransferase (rxn30128_c), EC 2.1.2.9
   10-Formyltetrahydrofolate + L-Methionyl-tRNA <=> N-Formylmethionyl-tRNA + H+ + Tetrahydrofolate  (cytosol)
   Genes: hcn:HPB14_05380 or exm:U719_10860

5. 5,6,7,8-Tetrahydrofolate:Nadp+ Oxidoreductase (rxn12649_c), EC 1.5.1.3
   Folate + 2 NADPH + 2 H+ <=> 2 NADP + Tetrahydrofolate  (cytosol)